One subsystem of AGORA2 Streptococcus agalactiae FSL S3 586, a genome-scale metabolic model of Streptococcus agalactiae FSL S3 586, version 2.01: 6 reactions and 9 genes.

- 3-Ethylmalate + CoA + H+ ⇌ Butanoyl-CoA + glyoxylate + H2O in the cytosol. 3-Ethylmalate glyoxylate-lyase (CoA-butanoylating), encoded by WP_000586353.1.
- glyoxylate + H2O + NAD+ → 2 H+ + NADH + oxalate(2-) in the cytosol. Glyoxylate Oxidase, encoded by WP_000323650.1.
- glyoxylate + H+ + NADH → glycolate + NAD+ in the cytosol. Glycolate dehydrogenase (NAD) (EC 1.1.1.26), encoded by (SAG0014_RS17075 and SAG0014_RS17075) or SAG0014_RS17075.
- glyoxylate + H+ + NADPH → glycolate + NADP+ in the cytosol. Glycolate Dehydrogenase (NADP) (EC 1.1.1.79), encoded by SAG0014_RS17075 and SAG0014_RS17075.
- CO2 + glycolaldehyde → H+ + 3-hydroxypyruvate in the cytosol. Glycoaldehyde:CO2 ligase (EC 4.1.1.40), encoded by WP_000660664.1 or SAG0014_RS16845.
- 3-hydroxypyruvate ⇌ 2-Hydroxy-3-oxopropanoate in the cytosol. hydroxypyruvate isomerase (EC 5.3.1.22), encoded by WP_000152526.1 or WP_000686158.1 or WP_000974604.1 or WP_000686152.1.

Subsystem: Glyoxylate and dicarboxylate metabolism